A KEGG organism pathway
Organism: Sulfuriroseicoccus oceanibius (Prokaryotes > Bacteria > Verrucomicrobiota > Sulfuriroseicoccus) (part 4 of 6)
Derived from the reference map by orthology, which does not show that the pathway is active here.

Reaction sequence 57
Step 5: Dethiobiotin <=> Biotin. Dethiobiotin + Sulfur donor + 2 S-Adenosyl-L-methionine + 2 e- + 2 H+ <=> Biotin + 2 L-Methionine + 2 5'-Deoxyadenosine (R01078, EC 2.8.1.6). Catalysed by biotin synthase: bioB (G3M56_004930).

Reaction sequence 58 (genes listed for only part of it)
Step 1: Pyruvate <=> (R)-2-Methylmalate. Reaction R07399. No gene is listed for this step.
Step 2: (R)-2-Methylmalate <=> 2-Methylmaleate. (R)-2-Methylmalate <=> 2-Methylmaleate + H2O (R03896, EC 4.2.1.35). Catalysed by 3-isopropylmalate/(R)-2-methylmalate dehydratase large subunit: leuC; 3-isopropylmalate/(R)-2-methylmalate dehydratase small subunit: leuD.
Step 3: 2-Methylmaleate <=> D-erythro-3-Methylmalate. 2-Methylmaleate + H2O <=> D-erythro-3-Methylmalate (R03898, EC 4.2.1.35). Catalysed by 3-isopropylmalate/(R)-2-methylmalate dehydratase large subunit: leuC; 3-isopropylmalate/(R)-2-methylmalate dehydratase small subunit: leuD.
Step 4: D-erythro-3-Methylmalate <=> 2-Oxobutanoate. 2-Oxobutanoate + CO2 + NADH + H+ <=> D-erythro-3-Methylmalate + NAD+ (R00994, EC 1.1.1.85). Catalysed by 3-isopropylmalate dehydrogenase: leuB.

Reaction sequence 59 (genes listed for only part of it)
Step 1: D-Galactose <=> alpha-D-Galactose (R10619, EC 5.1.3.3). Catalysed by aldose 1-epimerase: G3M56_000750.
Step 2: alpha-D-Galactose <=> alpha-D-Galactose 1-phosphate. ATP + alpha-D-Galactose <=> ADP + alpha-D-Galactose 1-phosphate (R01092, EC 2.7.1.6). Catalysed by galactokinase: galK (G3M56_000745).
Step 3: alpha-D-Galactose 1-phosphate + UDP-glucose <=> UDP-alpha-D-galactose + D-Glucose 1-phosphate. Reaction R00955. No gene is listed for this step.
Step 4: UDP-alpha-D-galactose <=> UDP-glucose. UDP-glucose <=> UDP-alpha-D-galactose (R00291, EC 5.1.3.2). Catalysed by UDP-glucose 4-epimerase: galE (G3M56_004295).

Reaction sequence 60 (genes listed for only part of it)
Step 1: D-Glucose 1-phosphate <=> ADP-glucose. ATP + D-Glucose 1-phosphate <=> Diphosphate + ADP-glucose (R00948, EC 2.7.7.27). Catalysed by glucose-1-phosphate adenylyltransferase: G3M56_009600.
Step 2: ADP-glucose <=> Amylose. Reaction R02421. No gene is listed for this step.
Step 3: Amylose <=> Starch (R02110, EC 2.4.1.18). Catalysed by 1,4-alpha-glucan branching enzyme: glgB (G3M56_000330).
Step 4: Starch <=> Maltodextrin. Starch + n H2O <=> (n+1) Maltodextrin (R11261, EC 3.2.1.68). Catalysed by isoamylase: glgX (G3M56_005005).
Step 5: Maltodextrin <=> 1-alpha-D-[(1->4)-alpha-D-Glucosyl](n-1)-alpha-D-glucopyranoside. Reaction R01824. No gene is listed for this step.
Step 6: 1-alpha-D-[(1->4)-alpha-D-Glucosyl](n-1)-alpha-D-glucopyranoside <=> alpha,alpha-Trehalose. Reaction R11256. No gene is listed for this step.

Reaction sequence 61 (genes listed for only part of it)
Step 1: Siroheme <=> 12,18-Didecarboxysiroheme. Reaction R12000. No gene is listed for this step.
Step 2: 12,18-Didecarboxysiroheme <=> Fe-coproporphyrin III (R12001). Catalysed by Fe-coproporphyrin III synthase: G3M56_005275.
Step 3: Fe-coproporphyrin III <=> Heme. Fe-coproporphyrin III + 2 S-Adenosyl-L-methionine <=> Heme + 2 CO2 + 2 5'-Deoxyadenosine + 2 L-Methionine (R12002, EC 1.3.98.6). Catalysed by AdoMet-dependent heme synthase: G3M56_005270. Alternatively: Fe-coproporphyrin III + 2 Hydrogen peroxide <=> Heme + 2 CO2 + 4 H2O (R11522, EC 1.3.98.5). Catalysed by hydrogen peroxide-dependent heme synthase: G3M56_007800.

Reaction sequence 62 (genes listed for only part of it)
Step 1: 5-(2-Hydroxyethyl)-4-methylthiazole <=> 4-Methyl-5-(2-phosphooxyethyl)thiazole. Reaction R04448. No gene is listed for this step.
Step 2: New starting compound: 4-Amino-5-hydroxymethyl-2-methylpyrimidine <=> 4-Amino-2-methyl-5-(phosphooxymethyl)pyrimidine. ATP + 4-Amino-5-hydroxymethyl-2-methylpyrimidine <=> ADP + 4-Amino-2-methyl-5-(phosphooxymethyl)pyrimidine (R03471, EC 2.7.1.49). Catalysed by hydroxymethylpyrimidine/phosphomethylpyrimidine kinase: thiD.
Step 3: 4-Amino-2-methyl-5-(phosphooxymethyl)pyrimidine <=> 4-Amino-5-hydroxymethyl-2-methylpyrimidine diphosphate. Reaction R04509 (thiD), as in step 7 of reaction sequence 43.
Step 4: 4-Amino-5-hydroxymethyl-2-methylpyrimidine diphosphate + 4-Methyl-5-(2-phosphooxyethyl)thiazole <=> Thiamin monophosphate. 4-Amino-5-hydroxymethyl-2-methylpyrimidine diphosphate + 4-Methyl-5-(2-phosphooxyethyl)thiazole <=> Diphosphate + Thiamin monophosphate (R03223, EC 2.5.1.3). Catalysed by thiamine-phosphate pyrophosphorylase: thiE.

Reaction sequence 63 (genes listed for only part of it)
Step 1: 3-Phospho-D-glycerate <=> 3-Phosphonooxypyruvate. 3-Phospho-D-glycerate + NAD+ <=> 3-Phosphonooxypyruvate + NADH + H+ (R01513, EC 1.1.1.95). Catalysed by D-3-phosphoglycerate dehydrogenase / 2-oxoglutarate reductase: G3M56_004475.
Step 2: 3-Phosphonooxypyruvate <=> O-Phospho-L-serine. Reaction R04173. No gene is listed for this step.
Step 3: O-Phospho-L-serine <=> L-Serine. O-Phospho-L-serine + H2O <=> L-Serine + Orthophosphate (R00582, EC 3.1.3.3). Catalysed by phosphoserine phosphatase: G3M56_004915.

Reaction sequence 64 (genes listed for only part of it)
Step 1: L-Methionine <=> S-Adenosyl-L-methionine. Orthophosphate + Diphosphate + S-Adenosyl-L-methionine <=> ATP + L-Methionine + H2O (R00177, EC 2.5.1.6). Catalysed by S-adenosylmethionine synthetase: G3M56_004730.
Step 2: S-Adenosyl-L-methionine <=> S-Adenosyl-L-homocysteine. Reaction R04858. No gene is listed for this step.
Step 3: S-Adenosyl-L-homocysteine <=> L-Homocysteine. S-Adenosyl-L-homocysteine + H2O <=> Adenosine + L-Homocysteine (R00192, EC 3.13.2.1). Catalysed by adenosylhomocysteinase: G3M56_004740.
Step 4: L-Serine + L-Homocysteine <=> L-Cystathionine. Reaction R01290. No gene is listed for this step.

Reaction sequence 65
Step 1: L-Glutamate <=> gamma-L-Glutamyl-L-cysteine. ATP + L-Glutamate + L-Cysteine <=> ADP + Orthophosphate + gamma-L-Glutamyl-L-cysteine (R00894, EC 6.3.2.2). Catalysed by glutamate---cysteine ligase: gshAB (G3M56_011215).
Step 2: gamma-L-Glutamyl-L-cysteine <=> Glutathione. ATP + gamma-L-Glutamyl-L-cysteine + Glycine <=> ADP + Orthophosphate + Glutathione (R00497, EC 6.3.2.3). Catalysed by glutamate---cysteine ligase / glutathione synthase: gshAB.

Reaction sequence 66 (genes listed for only part of it)
Step 1: Nitrate <=> Nitrite. Nitrite + Acceptor + H2O <=> Nitrate + Reduced acceptor (R00798, EC 1.7.99.-). Catalysed by nitrate reductase (cytochrome): G3M56_013415; nitrate reductase (cytochrome), electron transfer subunit: G3M56_013420. Alternatively: 2 Ferrocytochrome + Nitrate <=> 2 Ferricytochrome + Nitrite + H2O (R03071, EC 1.9.6.1). Catalysed by nitrate reductase (cytochrome): G3M56_013415.
Step 2: Nitrite <=> Ammonia. Reaction R00787 or R05712. No gene is listed for this step.

Reaction sequence 67
Step 1: Starch <=> D-Glucose 1-phosphate. Starch + Orthophosphate <=> Amylose + D-Glucose 1-phosphate (R02111, EC 2.4.1.1). Catalysed by glycogen phosphorylase: glgP (G3M56_011510); 4-alpha-glucanotransferase: G3M56_012620, G3M56_013475.
Step 2: D-Glucose 1-phosphate <=> D-Glucose 6-phosphate (R08639, EC 5.4.2.2). Catalysed by phosphoglucomutase: G3M56_009830.

Reaction sequence 68 (genes listed for only part of it)
Step 1: GMP <=> Guanosine. GMP + H2O <=> Guanosine + Orthophosphate (R01227, EC 3.1.3.5). Catalysed by 5'-nucleotidase: G3M56_002840.
Step 2: Guanosine <=> Guanine. Guanosine + Orthophosphate <=> Guanine + alpha-D-Ribose 1-phosphate (R02147, EC 2.4.2.1). Catalysed by purine-nucleoside phosphorylase: G3M56_009755; purine-nucleoside/S-methyl-5'-thioadenosine phosphorylase / adenosine deaminase: G3M56_012290.
Step 3: Guanine <=> Xanthine. Reaction R01676. No gene is listed for this step.
Step 4: Xanthine <=> Urate. Reaction R02103 or R02107. No gene is listed for this step.

Reaction sequence 69 (genes listed for only part of it)
Step 1: D-Fructose 6-phosphate <=> D-Mannose 6-phosphate. D-Mannose 6-phosphate <=> D-Fructose 6-phosphate (R00772, EC 5.3.1.8). Catalysed by mannose-6-phosphate isomerase: G3M56_007990.
Step 2: D-Mannose 6-phosphate <=> D-Mannose 1-phosphate. Reaction R01818. No gene is listed for this step.
Step 3: D-Mannose 1-phosphate <=> GDP-mannose. GTP + D-Mannose 1-phosphate <=> Diphosphate + GDP-mannose (R00885, EC 2.7.7.13). Catalysed by mannose-1-phosphate guanylyltransferase: G3M56_001915; mannose-1-phosphate guanylyltransferase: G3M56_002250.

Further reactions
- trans-Hexadec-2-enoyl-CoA <=> (S)-3-Hydroxyhexadecanoyl-CoA. (S)-3-Hydroxyhexadecanoyl-CoA <=> trans-Hexadec-2-enoyl-CoA + H2O (R04738, EC 4.2.1.17). Catalysed by 3-hydroxyacyl-CoA dehydrogenase / enoyl-CoA hydratase / 3-hydroxybutyryl-CoA epimerase: G3M56_009615.
- (S)-3-Hydroxyhexadecanoyl-CoA <=> 3-Oxopalmitoyl-CoA. (S)-3-Hydroxyhexadecanoyl-CoA + NAD+ <=> 3-Oxopalmitoyl-CoA + NADH + H+ (R04737, EC 1.1.1.35). Catalysed by 3-hydroxyacyl-CoA dehydrogenase / enoyl-CoA hydratase / 3-hydroxybutyryl-CoA epimerase: G3M56_009615.
- trans-Tetradec-2-enoyl-CoA <=> (S)-3-Hydroxytetradecanoyl-CoA. (S)-3-Hydroxytetradecanoyl-CoA <=> trans-Tetradec-2-enoyl-CoA + H2O (R04740, EC 4.2.1.17). Catalysed by 3-hydroxyacyl-CoA dehydrogenase / enoyl-CoA hydratase / 3-hydroxybutyryl-CoA epimerase: G3M56_009615.
- (S)-3-Hydroxytetradecanoyl-CoA <=> 3-Oxotetradecanoyl-CoA. (S)-3-Hydroxytetradecanoyl-CoA + NAD+ <=> 3-Oxotetradecanoyl-CoA + NADH (R04739, EC 1.1.1.35). Catalysed by 3-hydroxyacyl-CoA dehydrogenase / enoyl-CoA hydratase / 3-hydroxybutyryl-CoA epimerase: G3M56_009615.
- 2-trans-Dodecenoyl-CoA <=> (S)-3-Hydroxydodecanoyl-CoA. (S)-3-Hydroxydodecanoyl-CoA <=> 2-trans-Dodecenoyl-CoA + H2O (R04170, EC 4.2.1.17). Catalysed by 3-hydroxyacyl-CoA dehydrogenase / enoyl-CoA hydratase / 3-hydroxybutyryl-CoA epimerase: G3M56_009615.
- (S)-3-Hydroxydodecanoyl-CoA <=> 3-Oxododecanoyl-CoA. (S)-3-Hydroxydodecanoyl-CoA + NAD+ <=> 3-Oxododecanoyl-CoA + NADH + H+ (R04741, EC 1.1.1.35). Catalysed by 3-hydroxyacyl-CoA dehydrogenase / enoyl-CoA hydratase / 3-hydroxybutyryl-CoA epimerase: G3M56_009615.
- trans-Dec-2-enoyl-CoA <=> (S)-Hydroxydecanoyl-CoA. (S)-Hydroxydecanoyl-CoA <=> trans-Dec-2-enoyl-CoA + H2O (R04744, EC 4.2.1.17). Catalysed by 3-hydroxyacyl-CoA dehydrogenase / enoyl-CoA hydratase / 3-hydroxybutyryl-CoA epimerase: G3M56_009615.
- trans-Oct-2-enoyl-CoA <=> (S)-3-Hydroxyoctanoyl-CoA. (S)-3-Hydroxyoctanoyl-CoA <=> trans-Oct-2-enoyl-CoA + H2O (R04746, EC 4.2.1.17). Catalysed by 3-hydroxyacyl-CoA dehydrogenase / enoyl-CoA hydratase / 3-hydroxybutyryl-CoA epimerase: G3M56_009615.
- (S)-3-Hydroxyoctanoyl-CoA <=> 3-Oxooctanoyl-CoA. (S)-3-Hydroxyoctanoyl-CoA + NAD+ <=> 3-Oxooctanoyl-CoA + NADH + H+ (R04745, EC 1.1.1.35). Catalysed by 3-hydroxyacyl-CoA dehydrogenase / enoyl-CoA hydratase / 3-hydroxybutyryl-CoA epimerase: G3M56_009615.
- trans-Hex-2-enoyl-CoA <=> (S)-Hydroxyhexanoyl-CoA. (S)-Hydroxyhexanoyl-CoA <=> trans-Hex-2-enoyl-CoA + H2O (R04749, EC 4.2.1.17). Catalysed by 3-hydroxyacyl-CoA dehydrogenase / enoyl-CoA hydratase / 3-hydroxybutyryl-CoA epimerase: G3M56_009615.
- (S)-Hydroxyhexanoyl-CoA <=> 3-Oxohexanoyl-CoA. (S)-Hydroxyhexanoyl-CoA + NAD+ <=> 3-Oxohexanoyl-CoA + NADH + H+ (R04748, EC 1.1.1.35). Catalysed by 3-hydroxyacyl-CoA dehydrogenase / enoyl-CoA hydratase / 3-hydroxybutyryl-CoA epimerase: G3M56_009615.
- 3-Oxohexanoyl-CoA <=> Butanoyl-CoA + Acetyl-CoA. Acetyl-CoA + Butanoyl-CoA <=> CoA + 3-Oxohexanoyl-CoA (R01177, EC 2.3.1.9). Catalysed by acetyl-CoA C-acetyltransferase: G3M56_009620.
- Crotonoyl-CoA <=> (S)-3-Hydroxybutanoyl-CoA. (S)-3-Hydroxybutanoyl-CoA <=> Crotonoyl-CoA + H2O (R03026, EC 4.2.1.17). Catalysed by 3-hydroxyacyl-CoA dehydrogenase / enoyl-CoA hydratase / 3-hydroxybutyryl-CoA epimerase: G3M56_009615.
- (S)-3-Hydroxybutanoyl-CoA <=> Acetoacetyl-CoA. (S)-3-Hydroxybutanoyl-CoA + NAD+ <=> Acetoacetyl-CoA + NADH + H+ (R01975, EC 1.1.1.35). Catalysed by 3-hydroxyacyl-CoA dehydrogenase / enoyl-CoA hydratase / 3-hydroxybutyryl-CoA epimerase: G3M56_009615.
- Acetoacetyl-CoA <=> Acetyl-CoA. 2 Acetyl-CoA <=> CoA + Acetoacetyl-CoA (R00238, EC 2.3.1.9). Catalysed by acetyl-CoA C-acetyltransferase: G3M56_009620.
- 3-Hydroxypropionyl-CoA <=> Propenoyl-CoA. 3-Hydroxypropionyl-CoA <=> Propenoyl-CoA + H2O (R03045, EC 4.2.1.17). Catalysed by 3-hydroxyacyl-CoA dehydrogenase / enoyl-CoA hydratase / 3-hydroxybutyryl-CoA epimerase: G3M56_009615.
- Propenoyl-CoA <=> Propanoyl-CoA. Propanoyl-CoA + NADP+ <=> Propenoyl-CoA + NADPH + H+ (R00919, EC 1.3.1.-). Catalysed by acrylyl-CoA reductase (NADPH): G3M56_000275.
- trans,trans-Farnesyl diphosphate <=> Presqualene diphosphate. 2 trans,trans-Farnesyl diphosphate <=> Diphosphate + Presqualene diphosphate (R00702, EC 2.5.1.21). Catalysed by farnesyl-diphosphate farnesyltransferase: G3M56_007710.
- Presqualene diphosphate <=> Squalene. Presqualene diphosphate + NADPH + H+ <=> Diphosphate + Squalene + NADP+ (R02872, EC 2.5.1.21). Catalysed by farnesyl-diphosphate farnesyltransferase: G3M56_007710.
- 2-Hydroxymuconate <=> gamma-Oxalocrotonate (R03966, EC 5.3.2.6). Catalysed by 4-oxalocrotonate tautomerase: G3M56_003345.
- 2-Hydroxy-5-methyl-cis,cis-muconate <=> 2-Oxo-5-methyl-cis-muconate (R05389, EC 5.3.2.6). Catalysed by 4-oxalocrotonate tautomerase: G3M56_003345.
- 2-Oxoglutarate <=> L-Glutamate. L-Glutamate + NADP+ + H2O <=> 2-Oxoglutarate + Ammonia + NADPH + H+ (R00248, EC 1.4.1.3, 1.4.1.4). Catalysed by glutamate dehydrogenase (NAD(P)+): G3M56_000805; glutamate dehydrogenase (NADP+): G3M56_001765.
- D-Erythrose 4-phosphate + Glycerone phosphate <=> Sedoheptulose 1,7-bisphosphate. Sedoheptulose 1,7-bisphosphate <=> Glycerone phosphate + D-Erythrose 4-phosphate (R01829, EC 4.1.2.13). Catalysed by fructose-bisphosphate aldolase, class II: fbaA.
- 5'-Methylthioadenosine <=> S-Methyl-5-thio-D-ribose 1-phosphate. 5'-Methylthioadenosine + Orthophosphate <=> Adenine + S-Methyl-5-thio-D-ribose 1-phosphate (R01402, EC 2.4.2.28). Catalysed by 5'-methylthioadenosine phosphorylase: mtnP (G3M56_013750); purine-nucleoside/S-methyl-5'-thioadenosine phosphorylase / adenosine deaminase: G3M56_012290.
- Uroporphyrinogen III <=> Precorrin 2. 2 S-Adenosyl-L-methionine + Uroporphyrinogen III <=> 2 S-Adenosyl-L-homocysteine + Precorrin 2 (R03194, EC 2.1.1.107). Catalysed by uroporphyrinogen III methyltransferase / synthase: cobA.
- (S)-3-Hydroxy-3-methylglutaryl-CoA <=> (R)-Mevalonate. (R)-Mevalonate + CoA + 2 NADP+ <=> (S)-3-Hydroxy-3-methylglutaryl-CoA + 2 NADPH + 2 H+ (R02082, EC 1.1.1.34). Catalysed by hydroxymethylglutaryl-CoA reductase (NADPH): G3M56_010095.
- Hydroxypyruvate <=> D-Glycerate. D-Glycerate + NAD+ <=> Hydroxypyruvate + NADH + H+ (R01388, EC 1.1.1.29). Catalysed by glycerate dehydrogenase: G3M56_011180.
- 2-Phosphoglycolate <=> Glycolate. 2-Phosphoglycolate + H2O <=> Glycolate + Orthophosphate (R01334, EC 3.1.3.18). Catalysed by phosphoglycolate phosphatase: G3M56_008430, G3M56_012690.
- Glycolate + Oxygen <=> Glyoxylate + Hydrogen peroxide (R00475, EC 1.1.3.15). Catalysed by glycolate dehydrogenase FAD-linked subunit: G3M56_008375.
- Malonyl-[acp] methyl ester <=> 3-Ketoglutaryl-[acp] methyl ester. Malonyl-[acp] methyl ester + Malonyl-[acyl-carrier protein] <=> 3-Ketoglutaryl-[acp] methyl ester + CO2 + Acyl-carrier protein (R10115, EC 2.3.1.179). Catalysed by 3-oxoacyl-[acyl-carrier-protein] synthase II: fabF.
- 3-Ketoglutaryl-[acp] methyl ester <=> 3-Hydroxyglutaryl-[acp] methyl ester. 3-Ketoglutaryl-[acp] methyl ester + NADPH + H+ <=> 3-Hydroxyglutaryl-[acp] methyl ester + NADP+ (R10116, EC 1.1.1.100). Catalysed by 3-oxoacyl-[acyl-carrier protein] reductase: G3M56_006645, fabG.
- Glutaryl-[acp] methyl ester <=> 3-Ketopimeloyl-[acp] methyl ester. Glutaryl-[acp] methyl ester + Malonyl-[acyl-carrier protein] <=> 3-Ketopimeloyl-[acp] methyl ester + CO2 + Acyl-carrier protein (R10119, EC 2.3.1.179). Catalysed by 3-oxoacyl-[acyl-carrier-protein] synthase II: fabF.
- 3-Ketopimeloyl-[acp] methyl ester <=> 3-Hydroxypimeloyl-[acp] methyl ester. 3-Ketopimeloyl-[acp] methyl ester + NADPH + H+ <=> 3-Hydroxypimeloyl-[acp] methyl ester + NADP+ (R10120, EC 1.1.1.100). Catalysed by 3-oxoacyl-[acyl-carrier protein] reductase: G3M56_006645, fabG.
- D-Ribulose 1-phosphate <=> Glycerone phosphate. D-Ribulose 1-phosphate <=> Glycerone phosphate + Glycolaldehyde (R12696, EC 4.1.2.17). Catalysed by L-fuculose-phosphate aldolase: G3M56_011825.
- 2-Methoxy-6-all-trans-polyprenyl-1,4-benzoquinol <=> 5-Methoxy-2-methyl-3-(all-trans-polyprenyl)benzene-1,4-diol. S-Adenosyl-L-methionine + 2-Methoxy-6-all-trans-polyprenyl-1,4-benzoquinol <=> S-Adenosyl-L-homocysteine + 5-Methoxy-2-methyl-3-(all-trans-polyprenyl)benzene-1,4-diol (R09737, EC 2.1.1.201). Catalysed by demethylmenaquinone methyltransferase / 2-methoxy-6-polyprenyl-1,4-benzoquinol methylase: G3M56_006630.
- N-Succinyl-LL-2,6-diaminoheptanedioate <=> LL-2,6-Diaminoheptanedioate. N-Succinyl-LL-2,6-diaminoheptanedioate + H2O <=> Succinate + LL-2,6-Diaminoheptanedioate (R02734, EC 3.5.1.18). Catalysed by succinyl-diaminopimelate desuccinylase: G3M56_013790.
- Cob(II)yrinate a,c diamide <=> Adenosyl cobyrinate a,c diamide. 2 ATP + 2 Cob(II)yrinate a,c diamide + [Reduced NADPH---hemoprotein reductase] <=> 2 Triphosphate + 2 Adenosyl cobyrinate a,c diamide + [Oxidized NADPH---hemoprotein reductase] (R12184, EC 2.5.1.17). Catalysed by cob(I)alamin adenosyltransferase: G3M56_001590.
- (GlcA)2 (GlcNAc)2 (S)2 <=> (GlcA)2 (GlcNAc)1 (S)2. G13038 + H2O <=> G13039 + N-Acetyl-D-glucosamine (R07816, EC 3.2.1.50). Catalysed by alpha-N-acetylglucosaminidase: G3M56_009365.
- Phenylacetic acid <=> Phenylacetyl-CoA. ATP + Phenylacetic acid + CoA <=> AMP + Diphosphate + Phenylacetyl-CoA (R02539, EC 6.2.1.30). Catalysed by phenylacetate-CoA ligase: G3M56_009625.
- 5-Carboxy-2-pentenoyl-CoA <=> (3S)-3-Hydroxyadipyl-CoA. 5-Carboxy-2-pentenoyl-CoA + H2O <=> (3S)-3-Hydroxyadipyl-CoA (R06942, EC 4.2.1.17). Catalysed by 3-hydroxyacyl-CoA dehydrogenase / enoyl-CoA hydratase / 3-hydroxybutyryl-CoA epimerase: G3M56_009615.
- (3S)-3-Hydroxyadipyl-CoA <=> 3-Oxoadipyl-CoA. (3S)-3-Hydroxyadipyl-CoA + NAD+ <=> 3-Oxoadipyl-CoA + NADH + H+ (R06941, EC 1.1.1.35). Catalysed by 3-hydroxyacyl-CoA dehydrogenase / enoyl-CoA hydratase / 3-hydroxybutyryl-CoA epimerase: G3M56_009615.
- 2,5-Diamino-6-(5-phospho-D-ribosylamino)pyrimidin-4(3H)-one <=> 2,5-Diamino-6-(5-phospho-D-ribitylamino)pyrimidin-4(3H)-one. 2,5-Diamino-6-(5-phospho-D-ribosylamino)pyrimidin-4(3H)-one + NADH + H+ <=> 2,5-Diamino-6-(5-phospho-D-ribitylamino)pyrimidin-4(3H)-one + NAD+ (R09375, EC 1.1.1.302). Catalysed by 2,5-diamino-6-(ribosylamino)-4(3H)-pyrimidinone 5'-phosphate reductase: G3M56_007980.
- L-Leucine <=> 4-Methyl-2-oxopentanoate. L-Leucine + 2-Oxoglutarate <=> 4-Methyl-2-oxopentanoate + L-Glutamate (R01090, EC 2.6.1.42). Catalysed by branched-chain amino acid aminotransferase: G3M56_010735, ilvE.
- GDP-mannose <=> GDP-L-galactose (R00889, EC 5.1.3.18). Catalysed by GDP-D-mannose 3', 5'-epimerase: G3M56_003250.
- Oxaloacetate <=> L-Aspartate. L-Aspartate + 2-Oxoglutarate <=> Oxaloacetate + L-Glutamate (R00355, EC 2.6.1.1). Catalysed by aspartate aminotransferase: G3M56_004630.
- Anthraniloyl-CoA <=> 2-Methylquinolin-4-ol. Anthraniloyl-CoA + 2 Malonyl-CoA <=> 2-Methylquinolin-4-ol + 3 CO2 + 3 CoA (R12049, EC 2.3.1.-). Catalysed by acyl carrier protein: acpP (G3M56_009775).
- Indoleglycerol phosphate <=> Indole. Indoleglycerol phosphate <=> Indole + D-Glyceraldehyde 3-phosphate (R02340, EC 4.2.1.20). Catalysed by tryptophan synthase alpha chain: G3M56_008245; tryptophan synthase beta chain: trpB.
- Acetate <=> Acetyl-CoA. ATP + Acetate + CoA <=> AMP + Diphosphate + Acetyl-CoA (R00235, EC 6.2.1.1). Catalysed by acetyl-CoA synthetase: acs (G3M56_008650).
- 5,10-Methylenetetrahydrofolate <=> 5-Methyltetrahydrofolate. 5-Methyltetrahydrofolate + NAD+ <=> 5,10-Methylenetetrahydrofolate + NADH + H+ (R07168, EC 1.5.1.54). Catalysed by methylenetetrahydrofolate reductase (NADH): metF (G3M56_006810).
- 3-Amino-2-oxopropyl phosphate <=> Pyridoxine phosphate. 3-Amino-2-oxopropyl phosphate + 1-Deoxy-D-xylulose 5-phosphate <=> Pyridoxine phosphate + Orthophosphate + 2 H2O (R05838, EC 2.6.99.2). Catalysed by pyridoxine 5-phosphate synthase: G3M56_008100.
- Pyridoxine phosphate <=> Pyridoxal phosphate. Pyridoxine phosphate + Oxygen <=> Hydrogen peroxide + Pyridoxal phosphate (R00278, EC 1.4.3.5). Catalysed by pyridoxamine 5'-phosphate oxidase: pdxH (G3M56_011290).
- Thiamin monophosphate <=> Thiamine. Thiamin monophosphate + H2O <=> Thiamine + Orthophosphate (R02135, EC 3.1.3.1, 3.1.3.100). Catalysed by alkaline phosphatase: G3M56_007590; ribosome biogenesis GTPase / thiamine phosphate phosphatase: rsgA (G3M56_005365).
- 2-trans,6-trans-Farnesal <=> Farnesoic acid. 2-trans,6-trans-Farnesal + NAD+ + H2O <=> Farnesoic acid + NADH + H+ (R08146, EC 1.2.1.3). Catalysed by aldehyde dehydrogenase (NAD+): G3M56_005560.
- L-Threonine <=> 2-Oxobutanoate. L-Threonine <=> 2-Oxobutanoate + Ammonia (R00996, EC 4.3.1.19). Catalysed by threonine dehydratase: G3M56_003840.
- (Gal)1 (GlcNAc)2 (S)1 <=> (Gal)1 (GlcNAc)1 (S)1. G13074 + H2O <=> G01391 + N-Acetyl-D-glucosamine (R07809, EC 3.2.1.52). Catalysed by hexosaminidase: G3M56_000815, G3M56_001325, G3M56_003325, G3M56_004080, G3M56_005460, G3M56_005965, G3M56_008945.
- (Gal)1 (GlcNAc)2 (S)2 <=> (Gal)1 (GlcNAc)1 (S)1. G13073 + H2O <=> G01391 + N-Acetyl-D-glucosamine 6-sulfate (R07810, EC 3.2.1.52). Catalysed by hexosaminidase: G3M56_000815, G3M56_001325, G3M56_003325, G3M56_004080, G3M56_005460, G3M56_005965, G3M56_008945.
- 7,8-Dihydroneopterin 3'-triphosphate <=> 6-Pyruvoyltetrahydropterin. 7,8-Dihydroneopterin 3'-triphosphate <=> 6-Pyruvoyltetrahydropterin + Triphosphate (R04286, EC 4.2.3.12). Catalysed by 6-pyruvoyltetrahydropterin/6-carboxytetrahydropterin synthase: G3M56_003720.
- UDP-N-acetyl-alpha-D-glucosamine <=> UDP-N-acetyl-3-(1-carboxyvinyl)-D-glucosamine. Phosphoenolpyruvate + UDP-N-acetyl-alpha-D-glucosamine <=> UDP-N-acetyl-3-(1-carboxyvinyl)-D-glucosamine + Orthophosphate (R00660, EC 2.5.1.7). Catalysed by UDP-N-acetylglucosamine 1-carboxyvinyltransferase: murA (G3M56_008870).
- Ammonia <=> L-Glutamine. ATP + L-Glutamate + Ammonia <=> ADP + Orthophosphate + L-Glutamine (R00253, EC 6.3.1.2). Catalysed by glutamine synthetase: G3M56_009720.
- (2R)-O-Phospho-3-sulfolactate <=> (2R)-3-Sulfolactate. (2R)-O-Phospho-3-sulfolactate + H2O <=> (2R)-3-Sulfolactate + Orthophosphate (R05789, EC 3.1.3.71). Catalysed by 2-phosphosulfolactate phosphatase: G3M56_004500.
- (2R)-3-Sulfolactate <=> 3-Sulfopyruvate. (2R)-3-Sulfolactate + NAD+ <=> 3-Sulfopyruvate + NADH + H+ (R07136, EC 1.1.1.37). Catalysed by malate dehydrogenase: G3M56_008395.
- L-Arginine <=> L-Ornithine + Urea. L-Arginine + H2O <=> L-Ornithine + Urea (R00551, EC 3.5.3.1). Catalysed by arginase: rocF (G3M56_005795).
- O-Phospho-L-homoserine <=> L-Threonine. O-Phospho-L-homoserine + H2O <=> L-Threonine + Orthophosphate (R01466, EC 4.2.3.1). Catalysed by threonine synthase: G3M56_010665.
- (GalNAc)2 (GlcA)1 (S)1 <=> DWA-2. G13043 + H2O <=> DWA-2 + N-Acetylgalactosamine (R07824, EC 3.2.1.35). Catalysed by hyaluronoglucosaminidase: G3M56_003480, G3M56_006375.
- N2-Succinyl-L-ornithine <=> N-Succinyl-L-glutamate 5-semialdehyde. N2-Succinyl-L-ornithine + 2-Oxoglutarate <=> N-Succinyl-L-glutamate 5-semialdehyde + L-Glutamate (R04217, EC 2.6.1.81). Catalysed by succinylornithine aminotransferase: G3M56_004990.
- L-Serine <=> Pyruvate. L-Serine <=> Pyruvate + Ammonia (R00220, EC 4.3.1.17, 4.3.1.19). Catalysed by L-serine dehydratase: G3M56_005490; threonine dehydratase: G3M56_003840.
- 3-Aminopropanal <=> beta-Alanine. 3-Aminopropanal + NAD+ + H2O <=> beta-Alanine + NADH + H+ (R00904, EC 1.2.1.3). Catalysed by aldehyde dehydrogenase (NAD+): G3M56_005560.
- 8-Amino-7-(carboxyamino)nonanoate <=> Dethiobiotin. 8-Amino-7-(carboxyamino)nonanoate + ATP <=> Dethiobiotin + ADP + Orthophosphate (R12934, EC 6.3.3.3). Catalysed by dethiobiotin synthetase: bioD.
- UDP-N-acetyl-alpha-D-glucosamine <=> UDP-N-acetyl-2-amino-2-deoxy-D-glucuronate. UDP-N-acetyl-alpha-D-glucosamine + 2 NAD+ + H2O <=> UDP-N-acetyl-2-amino-2-deoxy-D-glucuronate + 2 NADH + 2 H+ (R00421, EC 1.1.1.136). Catalysed by UDP-N-acetyl-D-glucosamine dehydrogenase: G3M56_002415.
- UDP-2-acetamido-2-deoxy-alpha-D-ribo-hex-3-uluronate <=> UDP-2-acetamido-3-amino-2,3-dideoxy-alpha-D-glucuronate. UDP-2-acetamido-2-deoxy-alpha-D-ribo-hex-3-uluronate + L-Glutamate <=> UDP-2-acetamido-3-amino-2,3-dideoxy-alpha-D-glucuronate + 2-Oxoglutarate (R10141, EC 2.6.1.98). Catalysed by UDP-2-acetamido-2-deoxy-ribo-hexuluronate aminotransferase: G3M56_003230.
- 1D-myo-Inositol 3-phosphate <=> myo-Inositol. 1D-myo-Inositol 3-phosphate + H2O <=> myo-Inositol + Orthophosphate (R01187, EC 3.1.3.25). Catalysed by myo-inositol-1(or 4)-monophosphatase: G3M56_001745, G3M56_001885.
- N4-Acetylaminobutanal <=> 4-Acetamidobutanoate. N4-Acetylaminobutanal + NAD+ + H2O <=> 4-Acetamidobutanoate + NADH + H+ (R05050, EC 1.2.1.3). Catalysed by aldehyde dehydrogenase (NAD+): G3M56_005560.
- 1-Acyl-sn-glycerol 3-phosphate <=> Phosphatidate. Phosphatidate + CoA <=> 1-Acyl-sn-glycerol 3-phosphate + Acyl-CoA (R02241, EC 2.3.1.51). Catalysed by 1-acyl-sn-glycerol-3-phosphate acyltransferase: G3M56_006540.
- 2,5-Dioxopentanoate <=> 2-Oxoglutarate. 2,5-Dioxopentanoate + NADP+ + H2O <=> 2-Oxoglutarate + NADPH + H+ (R00264, EC 1.2.1.26, 1.2.1.3). Catalysed by aldehyde dehydrogenase (NAD+): G3M56_005560; 2,5-dioxopentanoate dehydrogenase: G3M56_002210.
- (S)-1-Pyrroline-5-carboxylate <=> L-Proline. L-Proline + NAD+ <=> (S)-1-Pyrroline-5-carboxylate + NADH + H+ (R01248, EC 1.5.1.2). Catalysed by pyrroline-5-carboxylate reductase: proC.
- Sedoheptulose 7-phosphate <=> D-glycero-alpha-D-manno-Heptose 7-phosphate (R09769, EC 5.3.1.28). Catalysed by D-sedoheptulose 7-phosphate isomerase: G3M56_013470.
- N-Acetylmuramate <=> N-Acetylmuramic acid alpha-1-phosphate. N-Acetylmuramate + ATP <=> N-Acetylmuramic acid alpha-1-phosphate + ADP (R11024, EC 2.7.1.221). Catalysed by N-acetylmuramate 1-kinase: G3M56_001895.
- Prephenate <=> Phenylpyruvate. Prephenate <=> Phenylpyruvate + H2O + CO2 (R01373, EC 4.2.1.51). Catalysed by chorismate mutase / prephenate dehydratase: pheA.
- Phenylpyruvate <=> L-Phenylalanine. L-Phenylalanine + 2-Oxoglutarate <=> Phenylpyruvate + L-Glutamate (R00694, EC 2.6.1.1, 2.6.1.9). Catalysed by aspartate aminotransferase: G3M56_004630; histidinol-phosphate aminotransferase: G3M56_006640.
- L-Arogenate <=> L-Phenylalanine. L-Arogenate <=> L-Phenylalanine + H2O + CO2 (R00691, EC 4.2.1.51). Catalysed by chorismate mutase / prephenate dehydratase: pheA.
- UDP-glucuronate <=> UDP-D-xylose. UDP-glucuronate <=> UDP-D-xylose + CO2 (R01384, EC 4.1.1.35). Catalysed by UDP-glucuronate decarboxylase: G3M56_003235.
- GDP-4-dehydro-6-deoxy-D-mannose <=> GDP-L-fucose. GDP-L-fucose + NADP+ <=> GDP-4-dehydro-6-deoxy-D-mannose + NADPH + H+ (R05692, EC 1.1.1.271). Catalysed by GDP-L-fucose synthase: G3M56_003250.
- Ubiquinone + NADH + H+ => Ubiquinol + NAD+. Ubiquinone + NADH + H+ + 4 H+ <=> Ubiquinol + NAD+ + 4 H+ (R11945, EC 7.1.1.2). Catalysed by NADH-quinone oxidoreductase subunit A: G3M56_010690; NADH-quinone oxidoreductase subunit B: nuoB (G3M56_012420); NADH-quinone oxidoreductase subunit C: G3M56_012425; NADH-quinone oxidoreductase subunit D: nuoD (G3M56_010200); NADH-quinone oxidoreductase subunit E: G3M56_010210; NADH-quinone oxidoreductase subunit F: nuoF (G3M56_010215); NADH-quinone oxidoreductase subunit G: G3M56_010220; NADH-quinone oxidoreductase subunit H: nuoH (G3M56_010225); NADH-quinone oxidoreductase subunit I: G3M56_010230; NADH-quinone oxidoreductase subunit J: G3M56_010240; NADH-quinone oxidoreductase subunit K: nuoK (G3M56_010245); NADH-quinone oxidoreductase subunit L: nuoL (G3M56_010250); NADH-quinone oxidoreductase subunit M: G3M56_010255; NADH-quinone oxidoreductase subunit N: G3M56_010260.
- D-Ribose 5-phosphate <=> 5-Phospho-alpha-D-ribose 1-diphosphate. ATP + D-Ribose 5-phosphate <=> AMP + 5-Phospho-alpha-D-ribose 1-diphosphate (R01049, EC 2.7.6.1). Catalysed by ribose-phosphate pyrophosphokinase: G3M56_002675.
- 2-Oxoadipate <=> Glutaryl-CoA. 2-Oxoadipate + CoA + NAD+ <=> Glutaryl-CoA + CO2 + NADH + H+ (R01933, EC 1.2.1.-). Catalysed by dihydrolipoyl dehydrogenase: lpdA; 2-oxoglutarate dehydrogenase E2 component (dihydrolipoamide succinyltransferase): odhB.
- 4,4'-Diaponeurosporenic acid <=> Glucosyl-4,4'-diaponeurosporenoate (R07655, EC 2.4.1.-). Catalysed by 4,4'-diaponeurosporenoate glycosyltransferase: G3M56_005570.
- Glucosyl-4,4'-diaponeurosporenoate <=> Staphyloxanthin (R07656, EC 2.3.1.-). Catalysed by glycosyl-4,4'-diaponeurosporenoate acyltransferase: G3M56_005575.
- Malonyl-[acyl-carrier protein] + Hexadecanoyl-[acp] <=> 3-Oxostearoyl-[acp]. Hexadecanoyl-[acp] + Malonyl-[acyl-carrier protein] <=> 3-Oxostearoyl-[acp] + Acyl-carrier protein + CO2 (R07762, EC 2.3.1.179). Catalysed by 3-oxoacyl-[acyl-carrier-protein] synthase II: fabF.
- 3-Oxostearoyl-[acp] <=> (3R)-3-Hydroxyoctadecanoyl-[acyl-carrier protein]. 3-Oxostearoyl-[acp] + NADPH + H+ <=> (3R)-3-Hydroxyoctadecanoyl-[acyl-carrier protein] + NADP+ (R07763, EC 1.1.1.100). Catalysed by 3-oxoacyl-[acyl-carrier protein] reductase: G3M56_006645, fabG.
- CoA <=> Acyl-carrier protein. CoA + Apo-[acyl-carrier protein] <=> Adenosine 3',5'-bisphosphate + Acyl-carrier protein (R01625, EC 2.7.8.7). Catalysed by holo-[acyl-carrier protein] synthase: acpS (G3M56_008105).
- Pantetheine 4'-phosphate <=> Dephospho-CoA. Dephospho-CoA + H2O <=> Pantetheine 4'-phosphate + AMP (R03036, EC 3.6.1.9). Catalysed by nucleoside triphosphate diphosphatase: mazG (G3M56_000820).

Name of this pathway: Metabolic pathways - Sulfuriroseicoccus oceanibius
KEGG pathway soa01100
